Biotin metabolism in an organism or community that the file does not name
Subsystem of 1496.5987.PATRIC.KEGGprot.bhi (csbl/cdifficile_diet_interactions), a genome-scale metabolic model of an organism or community that the file does not name. It holds 3 reactions and 4 genes.
The model file names no subsystems; reactions are grouped by the subsystem or pathway that their identifiers have in BiGG, VMH, KEGG or MetaCyc, so a group may be only a fragment of its pathway.
Gene identifiers with a prefix, such as wci:WS105_0555, appear to be sequence matches in KEGG and can belong to other species.

- BIOT + ATP → Biotinyl-5-AMP + PPi in the cytosol. Biotin:CoA ligase (AMP-forming) (EC 6.2.1.11, 6.3.4.10, 6.3.4.11), encoded by wci:WS105_0555 or cdf:CD630_35580 or hwc:Hqrw_3305.
- Apo-[carboxylase] + Biotinyl-5-AMP ⇌ Holo-[carboxylase] + AMP + 2 H+ in the cytosol. Biotinyl-5'-AMP:apo-[carboxylase] ligase (AMP-forming) (EC 6.3.4.10, 6.3.4.11, 6.3.4.15), encoded by wci:WS105_0555 or cdf:CD630_35580 or hwc:Hqrw_3305.
- 7-8-Diaminononanoate + ATP + CO2 → Dethiobiotin + ADP + Phosphate + 3 H+ in the cytosol. 7,8-Diaminononanoate:carbon-dioxide cyclo-ligase (EC 6.3.3.3), encoded by sgl:SG1466.